Lactocaseibacillus rhamnosus GG ATCC53103 (LGG) (RLChang-Lab/iGR413-LGG): Galactose metabolism
Organism: an organism or community that the file does not name
8 reactions and 6 genes.

1. Lactose + H2O <=> alpha-D-Glucose + D-Galactose (LCGH), EC 3.2.1.108
   H2O + Lactose ⇌ D-glucose + Alpha D galactose  (cytosol)
   Genes: A0A7S7JGG2

2. Melibiitol + H2O <=> D-Sorbitol + D-Galactose (MLGH), EC 3.2.1.22
   H2O + Melibiitol ⇌ D-Sorbitol + Alpha D galactose  (cytosol)
   Genes: A0A809MVM9

3. Epimelibiose + H2O <=> D-Mannose + D-Galactose (EPMGH), EC 3.2.1.22
   H2O + Epimelibiose ⇌ D-Mannose + Alpha D galactose  (cytosol)
   Genes: A0A809MVM9

4. alpha-D-Galactosyl-(1->3)-1D-myo-inositol + H2O <=> myo-Inositol + D-Galactose (GALIGH), EC 3.2.1.22
   H2O + 1 alpha D Galactosyl myo inositol ⇌ Myo-Inositol + Alpha D galactose  (cytosol)
   Genes: A0A809MVM9

5. 3-beta-D-Galactosyl-sn-glycerol + H2O <=> D-Galactose + Glycerol (GGLGH), EC 3.2.1.22
   H2O + Galactosylglycerol ⇌ Glycerol + Alpha D galactose  (cytosol)
   Genes: A0A809MVM9

6. 6-phospho-beta-galactosidase (6PGALSZ)
   H2O + Lactose-6-phosphate → D-glucose + D-Galactose 6-phosphate  (cytosol)
   Genes: A0A7S7JH44 or C7TCL3

7. galactose-6-phosphate isomerase (GAL6PI)
   D-Galactose 6-phosphate → D-Tagatose 6-phosphate  (cytosol)
   Genes: A0A7S7FNR8 and A0A7S7FMU0

8. Melibiose + H2O => alpha-D-Galactose + alpha-D-Glucose (DGGH), EC 3.2.1.20
   H2O + Melibiose → D-glucose + Alpha D galactose  (cytosol)
   Genes: A0A7S7JH44 or C7TCL3